A KEGG organism pathway
Organism: Tsuneonella dongtanensis (Prokaryotes > Bacteria > Alphaproteobacteria > Tsuneonella)
Projected from a reference pathway through KEGG orthologs, so not all of it need apply to this organism.

## Reaction sequence 1
1) D-Fructose 6-phosphate => D-Glucosamine 6-phosphate. L-Glutamine + D-Fructose 6-phosphate <=> L-Glutamate + D-Glucosamine 6-phosphate (R00768, EC 2.6.1.16). Catalysed by glutamine---fructose-6-phosphate transaminase (isomerizing): nodM (A6F68_02869).
2) D-Glucosamine 6-phosphate => alpha-D-Glucosamine 1-phosphate. alpha-D-Glucosamine 1-phosphate <=> D-Glucosamine 6-phosphate (R02060, EC 5.4.2.10). Catalysed by phosphoglucosamine mutase: glmM (A6F68_01197).
3) alpha-D-Glucosamine 1-phosphate => N-Acetyl-alpha-D-glucosamine 1-phosphate. Acetyl-CoA + alpha-D-Glucosamine 1-phosphate <=> CoA + N-Acetyl-alpha-D-glucosamine 1-phosphate (R05332, EC 2.3.1.157). Catalysed by bifunctional UDP-N-acetylglucosamine pyrophosphorylase / glucosamine-1-phosphate N-acetyltransferase: glmU (A6F68_01783).
4) N-Acetyl-alpha-D-glucosamine 1-phosphate => UDP-N-acetyl-alpha-D-glucosamine. UTP + N-Acetyl-alpha-D-glucosamine 1-phosphate <=> Diphosphate + UDP-N-acetyl-alpha-D-glucosamine (R00416, EC 2.7.7.23). Catalysed by bifunctional UDP-N-acetylglucosamine pyrophosphorylase / glucosamine-1-phosphate N-acetyltransferase: glmU.
5) UDP-N-acetyl-alpha-D-glucosamine => UDP-N-acetyl-3-(1-carboxyvinyl)-D-glucosamine. Phosphoenolpyruvate + UDP-N-acetyl-alpha-D-glucosamine <=> UDP-N-acetyl-3-(1-carboxyvinyl)-D-glucosamine + Orthophosphate (R00660, EC 2.5.1.7). Catalysed by UDP-N-acetylglucosamine 1-carboxyvinyltransferase: murA (A6F68_00354).
6) UDP-N-acetyl-3-(1-carboxyvinyl)-D-glucosamine => UDP-N-acetylmuramate. UDP-N-acetylmuramate + NAD+ <=> UDP-N-acetyl-3-(1-carboxyvinyl)-D-glucosamine + NADH + H+ (R03191, EC 1.3.1.98). Catalysed by UDP-N-acetylmuramate dehydrogenase: murB (A6F68_01505). Alternatively: UDP-N-acetylmuramate + NADP+ <=> UDP-N-acetyl-3-(1-carboxyvinyl)-D-glucosamine + NADPH + H+ (R03192, EC 1.3.1.98). Catalysed by UDP-N-acetylmuramate dehydrogenase: murB.

## Reaction sequence 2
1) D-Glucose 1-phosphate => dTDP-glucose. dTTP + D-Glucose 1-phosphate <=> Diphosphate + dTDP-glucose (R02328, EC 2.7.7.24). Catalysed by glucose-1-phosphate thymidylyltransferase: rmlA1 (A6F68_00397).
2) dTDP-glucose => dTDP-4-oxo-6-deoxy-D-glucose. dTDP-glucose <=> dTDP-4-oxo-6-deoxy-D-glucose + H2O (R06513, EC 4.2.1.46). Catalysed by dTDP-glucose 4,6-dehydratase: rffG (A6F68_00399).
3) dTDP-4-oxo-6-deoxy-D-glucose <=> dTDP-4-dehydro-beta-L-rhamnose (R06514, EC 5.1.3.13). Catalysed by dTDP-4-dehydrorhamnose 3,5-epimerase: rmlC (A6F68_00398).
4) dTDP-4-dehydro-beta-L-rhamnose => dTDP-L-rhamnose. dTDP-L-rhamnose + NADP+ <=> dTDP-4-dehydro-beta-L-rhamnose + NADPH + H+ (R02777, EC 1.1.1.133). Catalysed by dTDP-4-dehydrorhamnose reductase: rmlD (A6F68_00889).

## Reaction sequence 3
1) alpha-D-Glucose => alpha-D-Glucose 6-phosphate. ATP + alpha-D-Glucose <=> ADP + alpha-D-Glucose 6-phosphate (R01786, EC 2.7.1.2). Catalysed by glucokinase: glk (A6F68_00983).
2) alpha-D-Glucose 6-phosphate => D-Glucose 1-phosphate. D-Glucose 1-phosphate <=> alpha-D-Glucose 6-phosphate (R00959, EC 5.4.2.2). Catalysed by phosphoglucomutase: pgm (A6F68_02509).
3) D-Glucose 1-phosphate => UDP-glucose. UTP + D-Glucose 1-phosphate <=> Diphosphate + UDP-glucose (R00289, EC 2.7.7.9). Catalysed by UTP--glucose-1-phosphate uridylyltransferase: gtaB (A6F68_00355).

## Reaction sequence 4
1) D-Fructose 6-phosphate <=> D-Mannose 6-phosphate. D-Mannose 6-phosphate <=> D-Fructose 6-phosphate (R00772, EC 5.3.1.8). Catalysed by mannose-6-phosphate isomerase: gmuF (A6F68_00060).
2) D-Mannose 6-phosphate <=> D-Mannose 1-phosphate (R01818, EC 5.4.2.8). Catalysed by phosphomannomutase: algC (A6F68_00605).
3) D-Mannose 1-phosphate => GDP-mannose. GTP + D-Mannose 1-phosphate <=> Diphosphate + GDP-mannose (R00885, EC 2.7.7.13). Catalysed by mannose-1-phosphate guanylyltransferase: algA (A6F68_00061).

## Reaction sequence 5
1) UDP-glucose => UDP-glucuronate. UDP-glucose + H2O + 2 NAD+ <=> UDP-glucuronate + 2 NADH + 2 H+ (R00286, EC 1.1.1.22). Catalysed by UDPglucose 6-dehydrogenase: tuaD (A6F68_02418).
2) UDP-glucuronate <=> UDP-D-galacturonate (R01385, EC 5.1.3.6). Catalysed by UDP-glucuronate 4-epimerase: rfbB (A6F68_00438).

## Reaction sequence 6
1) UDP-N-acetyl-alpha-D-glucosamine <=> UDP-N-acetyl-D-mannosamine (R00420, EC 5.1.3.14). Catalysed by UDP-N-acetylglucosamine 2-epimerase (non-hydrolysing): wecB (A6F68_00425).
2) UDP-N-acetyl-D-mannosamine => UDP-N-acetyl-D-mannosaminouronate. UDP-N-acetyl-D-mannosamine + 2 NAD+ + H2O <=> UDP-N-acetyl-D-mannosaminouronate + 2 NADH + 2 H+ (R03317, EC 1.1.1.336). Catalysed by UDP-N-acetyl-D-mannosaminuronic acid dehydrogenase: wbpA (A6F68_00424).

## Reaction sequence 7 (genes listed for only part of it)
1) 1,6-Anhydro-N-acetyl-beta-muramate => N-Acetylmuramic acid 6-phosphate. Reaction R12755. No gene is listed for this step.
2) N-Acetylmuramic acid 6-phosphate => N-Acetylmuramate. Reaction R11785. No gene is listed for this step.
3) N-Acetylmuramate => N-Acetylmuramic acid alpha-1-phosphate. N-Acetylmuramate + ATP <=> N-Acetylmuramic acid alpha-1-phosphate + ADP (R11024, EC 2.7.1.221). Catalysed by N-acetylmuramate 1-kinase: A6F68_01917.
4) N-Acetylmuramic acid alpha-1-phosphate => UDP-N-acetylmuramate. N-Acetylmuramic acid alpha-1-phosphate + UTP <=> UDP-N-acetylmuramate + Diphosphate (R11025, EC 2.7.7.99). Catalysed by N-acetyl-alpha-D-muramate 1-phosphate uridylyltransferase: hddC (A6F68_01918).

## Further reactions
  UDP-N-acetyl-alpha-D-glucosamine => UDP-2-acetamido-2,6-dideoxy-beta-L-arabino-hexos-4-ulose. UDP-N-acetyl-alpha-D-glucosamine <=> UDP-2-acetamido-2,6-dideoxy-beta-L-arabino-hexos-4-ulose + H2O (R09697, EC 4.2.1.115). Catalysed by UDP-N-acetylglucosamine 4,6-dehydratase: pseB (A6F68_00404).
  UDP-N-acetyl-alpha-D-glucosamine => UDP-2-acetamido-4-dehydro-2,6-dideoxyglucose. UDP-N-acetyl-alpha-D-glucosamine <=> UDP-2-acetamido-4-dehydro-2,6-dideoxyglucose + H2O (R10266, EC 4.2.1.135). Catalysed by UDP-N-acetylglucosamine 4,6-dehydratase: pglF (A6F68_00391).
  Pseudaminic acid => CMP-pseudaminic acid. Pseudaminic acid + CTP <=> CMP-pseudaminic acid + Diphosphate (R09843, EC 2.7.7.81). Catalysed by pseudaminic acid cytidylyltransferase: neuA (A6F68_00418).
  GDP-4-dehydro-6-deoxy-D-mannose => GDP-4-amino-4,6-dideoxy-alpha-D-mannose. GDP-4-amino-4,6-dideoxy-alpha-D-mannose + 2-Oxoglutarate <=> GDP-4-dehydro-6-deoxy-D-mannose + L-Glutamate (R10460, EC 2.6.1.102). Catalysed by perosamine synthetase: wbpE (A6F68_00414).
  UDP-glucose <=> UDP-alpha-D-galactose (R00291, EC 5.1.3.2). Catalysed by UDP-glucose 4-epimerase: galE (A6F68_00028).
  D-Glucose 1-phosphate => ADP-glucose. ATP + D-Glucose 1-phosphate <=> Diphosphate + ADP-glucose (R00948, EC 2.7.7.27). Catalysed by glucose-1-phosphate adenylyltransferase: glgC (A6F68_02511).
  dTDP-6-deoxy-beta-L-talose <=> dTDP-L-rhamnose (R10279, EC 5.1.3.25). Catalysed by dTDP-L-rhamnose 4-epimerase: wbiB (A6F68_00421).
  alpha-D-Glucose 6-phosphate <=> D-Fructose 6-phosphate (R13199, EC 5.3.1.9). Catalysed by glucose-6-phosphate isomerase: pgi (A6F68_01880).
  N-Acetyl-D-glucosamine => N-Acetyl-alpha-D-glucosamine 1-phosphate. N-Acetyl-D-glucosamine + ATP <=> N-Acetyl-alpha-D-glucosamine 1-phosphate + ADP (R08968, EC 2.7.1.162, 2.7.1.-). Catalysed by N-acetylmuramate 1-kinase: A6F68_01917.

This pathway is Biosynthesis of nucleotide sugars - Tsuneonella dongtanensis.
KEGG pathway ado01250
Class: Pathway map

## Modules complete in this genome
  UDP-Glc biosynthesis, Glc => UDP-Glc (M00549)
  dTDP-L-Rha biosynthesis, Glc-1P => dTDP-L-Rha (M00793)
  UDP-GlcNAc biosynthesis, prokaryotes, Fru-6P => UDP-GlcNAc (M00909)
  UDP-MurNAc biosynthesis, Fru-6P => UDP-MurNAc (M00995)
  UDP-GlcA/GalA biosynthesis, UDP-Glc => UDP-GlcA => UDP-GalA (M00999)
  UDP-ManNAcA biosynthesis, UDP-GlcNAc => UDP-ManNAcA (M01014)
  GDP-Man biosynthesis, Fru-6P => GDP-Man (M01000)
